ArabidopsisCoreModel (emilpaulitz/PCM): Inorganic Ion Transport and Metabolism
Organism: Arabidopsis thaliana
12 reactions and 46 genes.
The model file names no subsystems; reactions are grouped by the subsystem or pathway that their identifiers have in BiGG, VMH, KEGG or MetaCyc, so a group may be only a fragment of its pathway.

1. calcium (Ca+2) transport out via proton antiport (periplasm)
   h_p__91__z__93__ [periplasm] + Calcium cation [chloroplast] => H+ [chloroplast] + Calcium ca [periplasm]
   Genes: slr1336

2. Cobalt (Co+2) ABC transporter (periplasm)
   H2O [chloroplast] + ATP [chloroplast] + Cobalt ion [chloroplast] => H+ [chloroplast] + ADP [chloroplast] + Orthophosphate [chloroplast] + Cobalt [periplasm]
   Genes: (sll0383 and sll0384 and sll0385 and slr1978 and sll1623 and slr0354) or slr0797

3. iron (II) transport via ABC system (periplasm)
   H2O [chloroplast] + ATP [chloroplast] + fe2_p__91__z__93__ [periplasm] => H+ [chloroplast] + ADP [chloroplast] + Orthophosphate [chloroplast] + Fe2+ [chloroplast]
   Genes: slr1392

4. potassium transport via ABC system (periplasm), EC 3.6.3.12
   H2O [chloroplast] + ATP [chloroplast] + Potassium ca [periplasm] => H+ [chloroplast] + ADP [chloroplast] + Orthophosphate [chloroplast] + Potassium cation [chloroplast]
   Genes: slr1728 and slr1729 and slr1730 and slr1731 and slr0773

5. magnesium (+2) transport in via P-type Atpase
   H2O [chloroplast] + ATP [chloroplast] + Magnesium ca [periplasm] => H+ [chloroplast] + ADP [chloroplast] + Orthophosphate [chloroplast] + Magnesium cation [chloroplast]
   Genes: slr0014 and slr1216

6. molybdate transport via ABC system (periplasm), EC 3.6.3.29
   H2O [chloroplast] + ATP [chloroplast] + Molyb [periplasm] => H+ [chloroplast] + ADP [chloroplast] + Orthophosphate [chloroplast] + Molybdate [chloroplast]
   Genes: sll0738 and sll0739

7. sodium transport out via proton antiport (cytoplasm to periplasm)
   Sodium [chloroplast] + h_p__91__z__93__ [periplasm] <=> H+ [chloroplast] + Sodium ca [periplasm]
   Genes: slr1727 or sll0273 or slr1595 or sll0689 or slr0415 or sll0556

8. ammonia ireversible transport (periplasm)
   h_p__91__z__93__ [periplasm] + nh4_p__91__z__93__ [periplasm] => H+ [chloroplast] + Ammonia [chloroplast]
   Genes: sll0108 or sll0537 or sll1017

9. phosphate transport via ABC system (uptake, periplasm), EC 3.6.3.27
   H2O [chloroplast] + ATP [chloroplast] + Orthophosp [periplasm] => H+ [chloroplast] + ADP [chloroplast] + 2 Orthophosphate [chloroplast]
   Genes: (sll0540 and sll0679 and sll0680 and sll0681 and sll0682 and sll0683 and sll0684) or (slr1247 and slr1248 and slr1249 and slr1250)

10. sulfate transport via ABC system (periplasm), EC 3.6.3.25
   H2O [chloroplast] + ATP [chloroplast] + Sul [periplasm] => H+ [chloroplast] + ADP [chloroplast] + Orthophosphate [chloroplast] + Sulfate [chloroplast]
   Genes: slr1452 and slr1453 and slr1454 and slr1455

11. zinc (Zn+2) transport via ABC system (ATPase, exporting), EC 3.6.3.-
   H2O [chloroplast] + ATP [chloroplast] + Zinc cation [chloroplast] => H+ [chloroplast] + ADP [chloroplast] + Orthophosphate [chloroplast] + Zinc ca [periplasm]
   Genes: slr0798 or slr0797

12. zinc (Zn+2) transport via ABC system (periplasm), EC 3.6.3.-
   H2O [chloroplast] + ATP [chloroplast] + Zinc ca [periplasm] => H+ [chloroplast] + ADP [chloroplast] + Orthophosphate [chloroplast] + Zinc cation [chloroplast]
   Genes: slr2043 and slr2044 and slr2045

Genes: slr1336, sll0383, sll0384, sll0385, slr1978, sll1623, slr0354, slr0797, slr1392, slr1728, slr1729, slr1730, slr1731, slr0773, slr0014, slr1216, sll0738, sll0739, slr1727, sll0273, slr1595, sll0689, slr0415, sll0556, sll0108, sll0537, sll1017, sll0540, sll0679, sll0680, sll0681, sll0682, sll0683, sll0684, slr1247, slr1248, slr1249, slr1250, slr1452, slr1453, slr1454, slr1455, slr0798, slr2043, slr2044, slr2045